One subsystem of bin_022 (David-Lee86/min-com-choc), a genome-scale metabolic model of an organism or community that the file does not name: 7 reactions and 2 genes.

reaction | equation | compartment | EC | gene rule | PMID
Cytidine-5'-monophosphate phosphohydrolase | CMP + H2O => cytidine + phosphate | cytosol | - | bin_022_contig20_15040_15825_- | -
UTP diphosphohydrolase | H2O + UTP => H+ + phosphate + UDP | cytosol | - | - | -
UDP diphosphohydrolase | UDP + H2O => phosphate + UMP + H+ | cytosol | - | - | -
Uridine 5'-monophosphate phosphohydrolase | UMP + H2O => uridine + phosphate | cytosol | - | bin_022_contig20_15040_15825_- | -
UTP:ammonia ligase(ADP-forming) | ATP + UTP + L-glutamine + H2O => 2 H+ + ADP + phosphate + CTP + L-glutamate | cytosol | - | bin_022_contig102_34912_36543_+ | -
CTP diphosphohydrolase | H2O + CTP => H+ + phosphate + CDP | cytosol | - | - | -
CDP diphosphohydrolase | CDP + H2O => phosphate + CMP + H+ | cytosol | - | - | -

Subsystem: UTP and CTP dephosphorylation I